# Monobactam biosynthesis - Helicobacter pylori oki102
KEGG pathway hpyb00261
Organism: Helicobacter pylori oki102 (Prokaryotes > Bacteria > Campylobacterota > Helicobacter)
Genes are placed on KEGG's reference pathway by orthology. The organism may not use every step.
Class: Metabolism > Biosynthesis of other secondary metabolites

Monobactams are beta-lactam antibiotics containing a monocyclic beta-lactam nucleus, which is structurally different from penicillin and cephalosporin core structures with another fused ring. This diagram shows biosynthesis of nocardicin A, a naturally occurring monobactam, via the pentapeptide formed by condensation of L-4-hydroxyphenylglycine (L-pHPG), L-arginine and L-serine. Other naturally occurring monobactams are also shown but the biosynthetic pathway is not yet fully characterized. Sulfazecin and other 3-aminomonobactamic acid derivatives are derived from serine or threonine, and tabtoxinine-beta-lactam is a phytotoxin. Aztreonam, a synthetic monobactam originally isolated as SQ 26,180 from Chromobacterium violaceum, is the first clinically used monobactam.

## Reactions
* L-Aspartate => 4-Phospho-L-aspartate. ATP + L-Aspartate <=> ADP + 4-Phospho-L-aspartate (R00480, EC 2.7.2.4). Catalysed by aspartate kinase: HPOKI102_06520.
* Pyruvate + L-Aspartate 4-semialdehyde => (2S,4S)-4-Hydroxy-2,3,4,5-tetrahydrodipicolinate. L-Aspartate 4-semialdehyde + Pyruvate <=> (2S,4S)-4-Hydroxy-2,3,4,5-tetrahydrodipicolinate + H2O (R10147, EC 4.3.3.7). Catalysed by 4-hydroxy-tetrahydrodipicolinate synthase: HPOKI102_02475.
* (2S,4S)-4-Hydroxy-2,3,4,5-tetrahydrodipicolinate => 2,3,4,5-Tetrahydrodipicolinate. 2,3,4,5-Tetrahydrodipicolinate + NAD+ + H2O <=> (2S,4S)-4-Hydroxy-2,3,4,5-tetrahydrodipicolinate + NADH + H+ (R04198, EC 1.17.1.8). Catalysed by 4-hydroxy-tetrahydrodipicolinate reductase: HPOKI102_04480.
* (2S,4S)-4-Hydroxy-2,3,4,5-tetrahydrodipicolinate => 2,3,4,5-Tetrahydrodipicolinate. 2,3,4,5-Tetrahydrodipicolinate + NADP+ + H2O <=> (2S,4S)-4-Hydroxy-2,3,4,5-tetrahydrodipicolinate + NADPH + H+ (R04199, EC 1.17.1.8). Catalysed by 4-hydroxy-tetrahydrodipicolinate reductase: HPOKI102_04480.

## Other genes on the map
* HPOKI102_06275: aspartate-semialdehyde dehydrogenase [K00133; EC 1.2.1.11]
